AGORA2 Gardnerella vaginalis 14019 MetR: genome-scale metabolic model of Gardnerella vaginalis 14019 MetR (version 2.01)
AGORA2 reconstructs the metabolism of human-associated microbes: drafts from KBase/ModelSEED refined with the DEMETER pipeline (Heinken et al. 2023, PMID 36658342).

The model has 832 reactions, 791 metabolites and 379 genes. Metabolites by compartment: cytoplasm 668, extracellular 123.
Reactions are grouped by the subsystem they have in other AGORA2 strains.

Subsystems (reactions, genes):
- Exchange/demand reaction: 134, 96
- Transport, extracellular: 114, 50
- Fatty acid synthesis: 97, 3
- Glycerophospholipid metabolism: 66, 7
- Nucleotide interconversion: 36, 20
- Cell wall biosynthesis: 35, 14
- Ubiquinone and other terpenoid-quinone biosynthesis: 20, 0
- Pentose phosphate pathway: 19, 17
- Glycolysis/gluconeogenesis: 18, 14
- Peptide metabolism: 18, 2
- Starch and sucrose metabolism: 18, 8
- Aminosugar metabolism: 13, 12
- Methionine and cysteine metabolism: 11, 9
- Purine synthesis: 11, 9
- Folate metabolism: 11, 5
- Arginine and proline metabolism: 10, 7
- Thiamine metabolism: 10, 8
- Terpenoid backbone biosynthesis: 10, 0
- NAD metabolism: 10, 6
- Vitamin B12 metabolism: 9, 0
- Pyruvate metabolism: 9, 8
- Pyrimidine synthesis: 9, 14
- Phenylalanine metabolism: 9, 7
- Fatty acid oxidation: 8, 1
- CoA synthesis: 8, 6
- Glycine, serine, alanine, and threonine metabolism: 8, 7
- Citric acid cycle: 6, 2
- Valine, leucine, and isoleucine metabolism: 6, 2
- Alanine and aspartate metabolism: 5, 5
- Urea cycle: 5, 0
- Heme synthesis: 5, 1
- Galactose metabolism: 5, 7
- Purine catabolism: 4, 8
- Nucleotide salvage pathway: 4, 3
- Drug metabolism: 4, 2
- Lysine metabolism: 4, 0
- Squalene and cholesterol synthesis: 4, 4
- Vitamin B2 metabolism: 4, 4
- Reactions with no subsystem: 4, 0
- Inositol phosphate metabolism: 4, 2
- Vitamin B6 metabolism: 3, 4
- Propanoate metabolism: 3, 4
- Cholesterol metabolism: 3, 1
- Glutamate metabolism: 3, 4
- Tyrosine metabolism: 3, 4
- Butanoate metabolism: 2, 1
- Glutathione metabolism: 2, 2
- Pentose and glucuronate interconversions: 2, 2
- Respiration: 2, 6
- Oxidative phosphorylation: 2, 1
- Pyrimidine catabolism: 2, 2
- Fructose and mannose metabolism: 2, 2
- Nucleotide sugar metabolism: 2, 2
- tRNA Charging: 2, 1
- Glyoxylate and dicarboxylate metabolism: 2, 2
- Others: 1, 0
- Methane metabolism: 1, 1
- Tryptophan metabolism: 1, 1
- Biotin metabolism: 1, 2
- Miscellaneous: 1, 1
- Histidine metabolism: 1, 1
- Transport: 1, 0
- Plant polysaccharide degradation: 1, 1
- Lipopolysaccharide biosynthesis: 1, 1
- ROS detoxification: 1, 1
- Sulfur metabolism: 1, 1
- Unassigned: 1, 2